Pyruvate metabolism in Fibrobacter succinogenes subsp. succinogenes S85
Subsystem of KBase model GCF_000146505.1, a genome-scale metabolic model of Fibrobacter succinogenes subsp. succinogenes S85. It holds 4 reactions and 4 genes.
The model file names no subsystems; reactions are grouped by the subsystem or pathway that their identifiers have in BiGG, VMH, KEGG or MetaCyc, so a group may be only a fragment of its pathway.

1. oxaloacetate carboxy-lyase (pyruvate-forming), EC 1.1.1.38, 1.1.1.40, 4.1.1.112
   Oxaloacetate + H+ → CO2 + Pyruvate  (cytosol)
   Genes: FSU_RS09935
   KEGG R00217

2. Acetyl-CoA:formate C-acetyltransferase, EC 2.3.1.54
   Acetyl-CoA + Formate ⇌ CoA + Pyruvate  (cytosol)
   Genes: FSU_RS07105 or FSU_RS07120
   KEGG R00212

3. acetyl-CoA:glyoxylate C-acetyltransferase (thioester-hydrolysing, carboxymethyl-forming), EC 2.3.3.9, 4.1.3.2
   H2O + Acetyl-CoA + Glyoxalate → CoA + H+ + L-Malate  (cytosol)
   KEGG R00472

4. (S)-Malate:NADP+ oxidoreductase(oxaloacetate-decarboxylating), EC 1.1.1.40
   NADP + L-Malate → NADPH + CO2 + Pyruvate  (cytosol)
   Genes: FSU_RS05855
   KEGG R00216

Genes: FSU_RS09935, FSU_RS05855, FSU_RS07105, FSU_RS07120